Lightreactions in an organism or community that the file does not name
Subsystem of Model Exported from COBRA Toolbox (emilpaulitz/PCM), a genome-scale metabolic model of an organism or community that the file does not name. It holds 31 reactions and 60 genes.

reaction | equation | compartment | EC | gene rule | PMID
ATPase_h | Adenosine 5-diphosphate [chloroplast] + Orthophosphate [chloroplast] + 4 H+, proton [thylakoidLumen] -> H2O, water [chloroplast] + Adenosine 5-triphosphate [chloroplast] + 3 H+, proton [chloroplast] | several | 3.6.3.14 | - | -
ATPase_h_REV: ATPase (reversible) | H2O, water [chloroplast] + Adenosine 5-triphosphate [chloroplast] + 3 H+, proton [chloroplast] -> Adenosine 5-diphosphate [chloroplast] + Orthophosphate [chloroplast] + 4 H+, proton [thylakoidLumen] | several | 3.6.3.14 | - | -
NGAM_h: ATP phosphohydrolase | H2O, water + Adenosine 5-triphosphate + 0.331164 prot_G00294 + 0.324491 prot_G01257 -> Adenosine 5-diphosphate + Orthophosphate + H+, proton | chloroplast | 3.6.1.5, 3.6.1.8, 3.6.1.15, 3.6.1.-, 7.1.2.2 | ATBay_0_1G28700 and ATBay_0_5G64800 | -
NDH_h_EXP_1: ferredoxin---quinone oxidoreductase (H+-translocating); NDH-1L complex; 7.1.1.10 | 6 H+, proton [chloroplast] + 2 Reduced ferredoxin [chloroplast] + Plastoquinone-9 [chloroplast] + 3.21265 prot_G00413 [chloroplast] -> 4 H+, proton [thylakoidLumen] + 2 Oxidized ferredoxin [chloroplast] + Plastoquinol-9 [chloroplast] | several | 7.1.1.- | ATBay_0_1G23090 | -
PSI_h_EXP_1: photosystem I | Oxidized ferredoxin + Photon + Reduced plastocyanin + 0.00908125 prot_G00104 + 0.0144818 prot_G00157 + 0.0102082 prot_G00213 + 0.00905254 prot_G00318 + 0.00779213 prot_G00339 + 0.0133628 prot_G00400 + 0.00900086 prot_G00477 + 0.0110078 prot_G00653 + 0.0137037 prot_G01186 + 0.0110085 prot_G01335 + 0.0597409 prot_P56766 + 0.0591982 prot_P56767 + 0.00296727 prot_P56768 + 0.00359532 prot_P56769 + 0.00648722 prot_P62090 -> Reduced ferredoxin + Oxidized plastocyanin | chloroplast | 1.97.1.12 | ATBay_0_1G12070 and ATBay_0_1G17280 and ATBay_0_1G37300 and ATBay_0_1G38210 and ATBay_0_1G47940 and ATBay_0_1G51150 and ATBay_0_2G20200 and ATBay_0_2G46090 and ATBay_0_4G19740 and ATBay_0_5G62570 and AtCg00340 and AtCg00350 and AtCg00510 and AtCg00630 and AtCg01060 | -
NDH_h_EXP_10: ferredoxin---quinone oxidoreductase (H+-translocating); NDH-1L complex; 7.1.1.10 | 6 H+, proton [chloroplast] + 2 Reduced ferredoxin [chloroplast] + Plastoquinone-9 [chloroplast] + 150.444 prot_G01131 [chloroplast] -> 4 H+, proton [thylakoidLumen] + 2 Oxidized ferredoxin [chloroplast] + Plastoquinol-9 [chloroplast] | several | 7.1.1.- | ATBay_0_4G46660 | -
PSI_h_EXP_2: photosystem I | Oxidized ferredoxin + Photon + Reduced plastocyanin + 0.0144818 prot_G00157 + 0.0102082 prot_G00213 + 0.00905254 prot_G00318 + 0.00779213 prot_G00339 + 0.0133628 prot_G00400 + 0.00900086 prot_G00477 + 0.0110078 prot_G00653 + 0.00904034 prot_G00725 + 0.0137037 prot_G01186 + 0.0110085 prot_G01335 + 0.0597409 prot_P56766 + 0.0591982 prot_P56767 + 0.00296727 prot_P56768 + 0.00359532 prot_P56769 + 0.00648722 prot_P62090 -> Reduced ferredoxin + Oxidized plastocyanin | chloroplast | 1.97.1.12 | ATBay_0_1G12070 and ATBay_0_1G17280 and ATBay_0_1G37300 and ATBay_0_1G38210 and ATBay_0_1G51150 and ATBay_0_2G20200 and ATBay_0_2G46090 and ATBay_0_3G25360 and ATBay_0_4G19740 and ATBay_0_5G62570 and AtCg00340 and AtCg00350 and AtCg00510 and AtCg00630 and AtCg01060 | -
NDH_h_EXP_11: ferredoxin---quinone oxidoreductase (H+-translocating); NDH-1L complex; 7.1.1.10 | 6 H+, proton [chloroplast] + 2 Reduced ferredoxin [chloroplast] + Plastoquinone-9 [chloroplast] + 0.0673891 prot_G01384 [chloroplast] -> 4 H+, proton [thylakoidLumen] + 2 Oxidized ferredoxin [chloroplast] + Plastoquinol-9 [chloroplast] | several | 7.1.1.- | ATBay_0_5G20920 | -
PSI_h_EXP_3: photosystem I | Oxidized ferredoxin + Photon + Reduced plastocyanin + 0.00908125 prot_G00104 + 0.0144818 prot_G00157 + 0.0102082 prot_G00213 + 0.00905254 prot_G00318 + 0.00779213 prot_G00339 + 0.0133628 prot_G00400 + 0.0110078 prot_G00653 + 0.00888745 prot_G01013 + 0.0137037 prot_G01186 + 0.0110085 prot_G01335 + 0.0597409 prot_P56766 + 0.0591982 prot_P56767 + 0.00296727 prot_P56768 + 0.00359532 prot_P56769 + 0.00648722 prot_P62090 -> Reduced ferredoxin + Oxidized plastocyanin | chloroplast | 1.97.1.12 | ATBay_0_1G12070 and ATBay_0_1G17280 and ATBay_0_1G37300 and ATBay_0_1G38210 and ATBay_0_1G47940 and ATBay_0_1G51150 and ATBay_0_2G46090 and ATBay_0_4G19740 and ATBay_0_4G35870 and ATBay_0_5G62570 and AtCg00340 and AtCg00350 and AtCg00510 and AtCg00630 and AtCg01060 | -
NDH_h_EXP_12: ferredoxin---quinone oxidoreductase (H+-translocating); NDH-1L complex; 7.1.1.10 | 6 H+, proton [chloroplast] + 2 Reduced ferredoxin [chloroplast] + Plastoquinone-9 [chloroplast] + 4.34848 prot_G01406 [chloroplast] -> 4 H+, proton [thylakoidLumen] + 2 Oxidized ferredoxin [chloroplast] + Plastoquinol-9 [chloroplast] | several | 7.1.1.- | ATBay_0_5G42790 | -
PSI_h_EXP_4: photosystem I | Oxidized ferredoxin + Photon + Reduced plastocyanin + 0.00908125 prot_G00104 + 0.0144818 prot_G00157 + 0.0102082 prot_G00213 + 0.00905254 prot_G00318 + 0.00779213 prot_G00339 + 0.00900086 prot_G00477 + 0.0110078 prot_G00653 + 0.01352 prot_G01109 + 0.0137037 prot_G01186 + 0.0110085 prot_G01335 + 0.0597409 prot_P56766 + 0.0591982 prot_P56767 + 0.00296727 prot_P56768 + 0.00359532 prot_P56769 + 0.00648722 prot_P62090 -> Reduced ferredoxin + Oxidized plastocyanin | chloroplast | 1.97.1.12 | ATBay_0_1G17280 and ATBay_0_1G37300 and ATBay_0_1G38210 and ATBay_0_1G47940 and ATBay_0_1G51150 and ATBay_0_2G20200 and ATBay_0_2G46090 and ATBay_0_4G13040 and ATBay_0_4G19740 and ATBay_0_5G62570 and AtCg00340 and AtCg00350 and AtCg00510 and AtCg00630 and AtCg01060 | -
NDH_h_EXP_13: ferredoxin---quinone oxidoreductase (H+-translocating); NDH-1L complex; 7.1.1.10 | 6 H+, proton [chloroplast] + 2 Reduced ferredoxin [chloroplast] + Plastoquinone-9 [chloroplast] + 7.74289 prot_G01227 [chloroplast] -> 4 H+, proton [thylakoidLumen] + 2 Oxidized ferredoxin [chloroplast] + Plastoquinol-9 [chloroplast] | several | 7.1.1.- | ATBay_0_5G56900 | -
PSI_h_EXP_5: photosystem I | Oxidized ferredoxin + Photon + Reduced plastocyanin + 0.0144818 prot_G00157 + 0.0102082 prot_G00213 + 0.00905254 prot_G00318 + 0.00779213 prot_G00339 + 0.0133628 prot_G00400 + 0.0110078 prot_G00653 + 0.00904034 prot_G00725 + 0.00888745 prot_G01013 + 0.0137037 prot_G01186 + 0.0110085 prot_G01335 + 0.0597409 prot_P56766 + 0.0591982 prot_P56767 + 0.00296727 prot_P56768 + 0.00359532 prot_P56769 + 0.00648722 prot_P62090 -> Reduced ferredoxin + Oxidized plastocyanin | chloroplast | 1.97.1.12 | ATBay_0_1G12070 and ATBay_0_1G17280 and ATBay_0_1G37300 and ATBay_0_1G38210 and ATBay_0_1G51150 and ATBay_0_2G46090 and ATBay_0_3G25360 and ATBay_0_4G19740 and ATBay_0_4G35870 and ATBay_0_5G62570 and AtCg00340 and AtCg00350 and AtCg00510 and AtCg00630 and AtCg01060 | -
NDH_h_EXP_2: ferredoxin---quinone oxidoreductase (H+-translocating); NDH-1L complex; 7.1.1.10 | 6 H+, proton [chloroplast] + 2 Reduced ferredoxin [chloroplast] + Plastoquinone-9 [chloroplast] + 7.91067 prot_G00383 [chloroplast] -> 4 H+, proton [thylakoidLumen] + 2 Oxidized ferredoxin [chloroplast] + Plastoquinol-9 [chloroplast] | several | 7.1.1.- | ATBay_0_1G24930 | -
PSI_h_EXP_6: photosystem I | Oxidized ferredoxin + Photon + Reduced plastocyanin + 0.0144818 prot_G00157 + 0.0102082 prot_G00213 + 0.00905254 prot_G00318 + 0.00779213 prot_G00339 + 0.00900086 prot_G00477 + 0.0110078 prot_G00653 + 0.00904034 prot_G00725 + 0.01352 prot_G01109 + 0.0137037 prot_G01186 + 0.0110085 prot_G01335 + 0.0597409 prot_P56766 + 0.0591982 prot_P56767 + 0.00296727 prot_P56768 + 0.00359532 prot_P56769 + 0.00648722 prot_P62090 -> Reduced ferredoxin + Oxidized plastocyanin | chloroplast | 1.97.1.12 | ATBay_0_1G17280 and ATBay_0_1G37300 and ATBay_0_1G38210 and ATBay_0_1G51150 and ATBay_0_2G20200 and ATBay_0_2G46090 and ATBay_0_3G25360 and ATBay_0_4G13040 and ATBay_0_4G19740 and ATBay_0_5G62570 and AtCg00340 and AtCg00350 and AtCg00510 and AtCg00630 and AtCg01060 | -
NDH_h_EXP_3: ferredoxin---quinone oxidoreductase (H+-translocating); NDH-1L complex; 7.1.1.10 | 6 H+, proton [chloroplast] + 2 Reduced ferredoxin [chloroplast] + Plastoquinone-9 [chloroplast] + 2.27888 prot_G00201 [chloroplast] -> 4 H+, proton [thylakoidLumen] + 2 Oxidized ferredoxin [chloroplast] + Plastoquinol-9 [chloroplast] | several | 7.1.1.- | ATBay_0_1G27550 | -
PSI_h_EXP_7: photosystem I | Oxidized ferredoxin + Photon + Reduced plastocyanin + 0.00908125 prot_G00104 + 0.0144818 prot_G00157 + 0.0102082 prot_G00213 + 0.00905254 prot_G00318 + 0.00779213 prot_G00339 + 0.0110078 prot_G00653 + 0.00888745 prot_G01013 + 0.01352 prot_G01109 + 0.0137037 prot_G01186 + 0.0110085 prot_G01335 + 0.0597409 prot_P56766 + 0.0591982 prot_P56767 + 0.00296727 prot_P56768 + 0.00359532 prot_P56769 + 0.00648722 prot_P62090 -> Reduced ferredoxin + Oxidized plastocyanin | chloroplast | 1.97.1.12 | ATBay_0_1G17280 and ATBay_0_1G37300 and ATBay_0_1G38210 and ATBay_0_1G47940 and ATBay_0_1G51150 and ATBay_0_2G46090 and ATBay_0_4G13040 and ATBay_0_4G19740 and ATBay_0_4G35870 and ATBay_0_5G62570 and AtCg00340 and AtCg00350 and AtCg00510 and AtCg00630 and AtCg01060 | -
NDH_h_EXP_4: ferredoxin---quinone oxidoreductase (H+-translocating); NDH-1L complex; 7.1.1.10 | 6 H+, proton [chloroplast] + 2 Reduced ferredoxin [chloroplast] + Plastoquinone-9 [chloroplast] + 803.255 prot_G00169 [chloroplast] -> 4 H+, proton [thylakoidLumen] + 2 Oxidized ferredoxin [chloroplast] + Plastoquinol-9 [chloroplast] | several | 7.1.1.- | ATBay_0_1G63610 | -
PSI_h_EXP_8: photosystem I | Oxidized ferredoxin + Photon + Reduced plastocyanin + 0.0144818 prot_G00157 + 0.0102082 prot_G00213 + 0.00905254 prot_G00318 + 0.00779213 prot_G00339 + 0.0110078 prot_G00653 + 0.00904034 prot_G00725 + 0.00888745 prot_G01013 + 0.01352 prot_G01109 + 0.0137037 prot_G01186 + 0.0110085 prot_G01335 + 0.0597409 prot_P56766 + 0.0591982 prot_P56767 + 0.00296727 prot_P56768 + 0.00359532 prot_P56769 + 0.00648722 prot_P62090 -> Reduced ferredoxin + Oxidized plastocyanin | chloroplast | 1.97.1.12 | ATBay_0_1G17280 and ATBay_0_1G37300 and ATBay_0_1G38210 and ATBay_0_1G51150 and ATBay_0_2G46090 and ATBay_0_3G25360 and ATBay_0_4G13040 and ATBay_0_4G19740 and ATBay_0_4G35870 and ATBay_0_5G62570 and AtCg00340 and AtCg00350 and AtCg00510 and AtCg00630 and AtCg01060 | -
NDH_h_EXP_5: ferredoxin---quinone oxidoreductase (H+-translocating); NDH-1L complex; 7.1.1.10 | 6 H+, proton [chloroplast] + 2 Reduced ferredoxin [chloroplast] + Plastoquinone-9 [chloroplast] + 81.6435 prot_G00241 [chloroplast] -> 4 H+, proton [thylakoidLumen] + 2 Oxidized ferredoxin [chloroplast] + Plastoquinol-9 [chloroplast] | several | 7.1.1.- | ATBay_0_1G67500 | -
R01195_REV: Ferredoxin:NADP+ oxidoreductase (reversible) | NADPH + 2 Oxidized ferredoxin + 0.127756 prot_G00294 + 0.125181 prot_G01257 -> NADP+ + H+, proton + 2 Reduced ferredoxin | chloroplast | 1.18.1.2 | ATBay_0_1G28700 and ATBay_0_5G64800 | -
NDH_h_EXP_6: ferredoxin---quinone oxidoreductase (H+-translocating); NDH-1L complex; 7.1.1.10 | 6 H+, proton [chloroplast] + 2 Reduced ferredoxin [chloroplast] + Plastoquinone-9 [chloroplast] + 95.7974 prot_G00573 [chloroplast] -> 4 H+, proton [thylakoidLumen] + 2 Oxidized ferredoxin [chloroplast] + Plastoquinol-9 [chloroplast] | several | 7.1.1.- | ATBay_0_2G38700 | -
R08409: Plastoquinol:oxidized-plastocyanin oxidoreductase | 2 H+, proton [chloroplast] + 2 Oxidized plastocyanin [chloroplast] + Plastoquinol-9 [chloroplast] + 0.475146 prot_G01010 [chloroplast] -> 4 H+, proton [thylakoidLumen] + 2 Reduced plastocyanin [chloroplast] + Plastoquinone-9 [chloroplast] | several | 7.1.1.6 | ATBay_0_4G13600 | -
NDH_h_EXP_7: ferredoxin---quinone oxidoreductase (H+-translocating); NDH-1L complex; 7.1.1.10 | 6 H+, proton [chloroplast] + 2 Reduced ferredoxin [chloroplast] + Plastoquinone-9 [chloroplast] + 3.88183 prot_G00841 [chloroplast] -> 4 H+, proton [thylakoidLumen] + 2 Oxidized ferredoxin [chloroplast] + Plastoquinol-9 [chloroplast] | several | 7.1.1.- | ATBay_0_3G10520 | -
NDH_h_EXP_8: ferredoxin---quinone oxidoreductase (H+-translocating); NDH-1L complex; 7.1.1.10 | 6 H+, proton [chloroplast] + 2 Reduced ferredoxin [chloroplast] + Plastoquinone-9 [chloroplast] + 0.182257 prot_G00775 [chloroplast] -> 4 H+, proton [thylakoidLumen] + 2 Oxidized ferredoxin [chloroplast] + Plastoquinol-9 [chloroplast] | several | 7.1.1.- | ATBay_0_3G25480 | -
NDH_h_EXP_9: ferredoxin---quinone oxidoreductase (H+-translocating); NDH-1L complex; 7.1.1.10 | 6 H+, proton [chloroplast] + 2 Reduced ferredoxin [chloroplast] + Plastoquinone-9 [chloroplast] + 13.7115 prot_G01158 [chloroplast] -> 4 H+, proton [thylakoidLumen] + 2 Oxidized ferredoxin [chloroplast] + Plastoquinol-9 [chloroplast] | several | 7.1.1.- | ATBay_0_4G44910 | -
PSII_h_EXP_1: photosystem II | 2 H2O, water [chloroplast] + 4 H+, proton [chloroplast] + 4 Photon [chloroplast] + 2 Plastoquinone-9 [chloroplast] + 0.00585607 prot_G00019 [chloroplast] + 0.0043989 prot_G00048 [chloroplast] + 0.00851752 prot_G00196 [chloroplast] + 0.00847227 prot_G00377 [chloroplast] + 0.00354605 prot_G00426 [chloroplast] + 0.00411388 prot_G00502 [chloroplast] + 0.0105918 prot_G00742 [chloroplast] + 0.00334461 prot_G00790 [chloroplast] + 0.00747528 prot_G01159 [chloroplast] + 0.0144323 prot_P56761 [chloroplast] + 0.0204497 prot_P56777 [chloroplast] + 0.0189283 prot_P56778 [chloroplast] + 0.00342562 prot_P56779 [chloroplast] + 0.00281071 prot_P56780 [chloroplast] + 0.00150243 prot_P56781 [chloroplast] + 0.0025454 prot_P56782 [chloroplast] + 0.00239724 prot_P56790 [chloroplast] + 0.00163125 prot_P60129 [chloroplast] + 0.00139477 prot_P61839 [chloroplast] + 0.00161446 prot_P62095 [chloroplast] + 0.00152104 prot_P62100 [chloroplast] + 0.00138054 prot_P62109 [chloroplast] + 0.00172321 prot_P62113 [chloroplast] + 0.0142094 prot_P83755 [chloroplast] -> O2, oxygen [chloroplast] + 4 H+, proton [thylakoidLumen] + 2 Plastoquinol-9 [chloroplast] | several | 1.10.3.9 | ATBay_0_1G15640 and ATBay_0_1G42830 and ATBay_0_1G60680 and ATBay_0_1G71390 and ATBay_0_2G13860 and ATBay_0_2G29910 and ATBay_0_3G30380 and ATBay_0_3G46710 and ATBay_0_4G14190 and AtCg00020 and AtCg00070 and AtCg00080 and AtCg00220 and AtCg00270 and AtCg00280 and AtCg00300 and AtCg00550 and AtCg00560 and AtCg00570 and AtCg00580 and AtCg00680 and AtCg00690 and AtCg00700 and AtCg00710 | -
PSII_h_EXP_2: photosystem II | 2 H2O, water [chloroplast] + 4 H+, proton [chloroplast] + 4 Photon [chloroplast] + 2 Plastoquinone-9 [chloroplast] + 0.00585607 prot_G00019 [chloroplast] + 0.0043989 prot_G00048 [chloroplast] + 0.00851752 prot_G00196 [chloroplast] + 0.00847227 prot_G00377 [chloroplast] + 0.00354605 prot_G00426 [chloroplast] + 0.00411388 prot_G00502 [chloroplast] + 0.0105918 prot_G00742 [chloroplast] + 0.00334461 prot_G00790 [chloroplast] + 0.00722895 prot_G01145 [chloroplast] + 0.0144323 prot_P56761 [chloroplast] + 0.0204497 prot_P56777 [chloroplast] + 0.0189283 prot_P56778 [chloroplast] + 0.00342562 prot_P56779 [chloroplast] + 0.00281071 prot_P56780 [chloroplast] + 0.00150243 prot_P56781 [chloroplast] + 0.0025454 prot_P56782 [chloroplast] + 0.00239724 prot_P56790 [chloroplast] + 0.00163125 prot_P60129 [chloroplast] + 0.00139477 prot_P61839 [chloroplast] + 0.00161446 prot_P62095 [chloroplast] + 0.00152104 prot_P62100 [chloroplast] + 0.00138054 prot_P62109 [chloroplast] + 0.00172321 prot_P62113 [chloroplast] + 0.0142094 prot_P83755 [chloroplast] -> O2, oxygen [chloroplast] + 4 H+, proton [thylakoidLumen] + 2 Plastoquinol-9 [chloroplast] | several | 1.10.3.9 | ATBay_0_1G15640 and ATBay_0_1G42830 and ATBay_0_1G60680 and ATBay_0_1G71390 and ATBay_0_2G13860 and ATBay_0_2G29910 and ATBay_0_3G30380 and ATBay_0_3G46710 and ATBay_0_4G28210 and AtCg00020 and AtCg00070 and AtCg00080 and AtCg00220 and AtCg00270 and AtCg00280 and AtCg00300 and AtCg00550 and AtCg00560 and AtCg00570 and AtCg00580 and AtCg00680 and AtCg00690 and AtCg00700 and AtCg00710 | -
PSII_h_EXP_3: photosystem II | 2 H2O, water [chloroplast] + 4 H+, proton [chloroplast] + 4 Photon [chloroplast] + 2 Plastoquinone-9 [chloroplast] + 0.00585607 prot_G00019 [chloroplast] + 0.0043989 prot_G00048 [chloroplast] + 0.00851752 prot_G00196 [chloroplast] + 0.00847227 prot_G00377 [chloroplast] + 0.00354605 prot_G00426 [chloroplast] + 0.00411388 prot_G00502 [chloroplast] + 0.00334461 prot_G00790 [chloroplast] + 0.00747528 prot_G01159 [chloroplast] + 0.0106338 prot_G01282 [chloroplast] + 0.0144323 prot_P56761 [chloroplast] + 0.0204497 prot_P56777 [chloroplast] + 0.0189283 prot_P56778 [chloroplast] + 0.00342562 prot_P56779 [chloroplast] + 0.00281071 prot_P56780 [chloroplast] + 0.00150243 prot_P56781 [chloroplast] + 0.0025454 prot_P56782 [chloroplast] + 0.00239724 prot_P56790 [chloroplast] + 0.00163125 prot_P60129 [chloroplast] + 0.00139477 prot_P61839 [chloroplast] + 0.00161446 prot_P62095 [chloroplast] + 0.00152104 prot_P62100 [chloroplast] + 0.00138054 prot_P62109 [chloroplast] + 0.00172321 prot_P62113 [chloroplast] + 0.0142094 prot_P83755 [chloroplast] -> O2, oxygen [chloroplast] + 4 H+, proton [thylakoidLumen] + 2 Plastoquinol-9 [chloroplast] | several | 1.10.3.9 | ATBay_0_1G15640 and ATBay_0_1G42830 and ATBay_0_1G60680 and ATBay_0_1G71390 and ATBay_0_2G13860 and ATBay_0_2G29910 and ATBay_0_3G30380 and ATBay_0_4G14190 and ATBay_0_5G65160 and AtCg00020 and AtCg00070 and AtCg00080 and AtCg00220 and AtCg00270 and AtCg00280 and AtCg00300 and AtCg00550 and AtCg00560 and AtCg00570 and AtCg00580 and AtCg00680 and AtCg00690 and AtCg00700 and AtCg00710 | -
PSII_h_EXP_4: photosystem II | 2 H2O, water [chloroplast] + 4 H+, proton [chloroplast] + 4 Photon [chloroplast] + 2 Plastoquinone-9 [chloroplast] + 0.00585607 prot_G00019 [chloroplast] + 0.0043989 prot_G00048 [chloroplast] + 0.00851752 prot_G00196 [chloroplast] + 0.00847227 prot_G00377 [chloroplast] + 0.00354605 prot_G00426 [chloroplast] + 0.00411388 prot_G00502 [chloroplast] + 0.00334461 prot_G00790 [chloroplast] + 0.00722895 prot_G01145 [chloroplast] + 0.0106338 prot_G01282 [chloroplast] + 0.0144323 prot_P56761 [chloroplast] + 0.0204497 prot_P56777 [chloroplast] + 0.0189283 prot_P56778 [chloroplast] + 0.00342562 prot_P56779 [chloroplast] + 0.00281071 prot_P56780 [chloroplast] + 0.00150243 prot_P56781 [chloroplast] + 0.0025454 prot_P56782 [chloroplast] + 0.00239724 prot_P56790 [chloroplast] + 0.00163125 prot_P60129 [chloroplast] + 0.00139477 prot_P61839 [chloroplast] + 0.00161446 prot_P62095 [chloroplast] + 0.00152104 prot_P62100 [chloroplast] + 0.00138054 prot_P62109 [chloroplast] + 0.00172321 prot_P62113 [chloroplast] + 0.0142094 prot_P83755 [chloroplast] -> O2, oxygen [chloroplast] + 4 H+, proton [thylakoidLumen] + 2 Plastoquinol-9 [chloroplast] | several | 1.10.3.9 | ATBay_0_1G15640 and ATBay_0_1G42830 and ATBay_0_1G60680 and ATBay_0_1G71390 and ATBay_0_2G13860 and ATBay_0_2G29910 and ATBay_0_3G30380 and ATBay_0_4G28210 and ATBay_0_5G65160 and AtCg00020 and AtCg00070 and AtCg00080 and AtCg00220 and AtCg00270 and AtCg00280 and AtCg00300 and AtCg00550 and AtCg00560 and AtCg00570 and AtCg00580 and AtCg00680 and AtCg00690 and AtCg00700 and AtCg00710 | -
R01195: Ferredoxin:NADP+ oxidoreductase | NADP+ + H+, proton + 2 Reduced ferredoxin + 0.0159694 prot_G00294 + 0.0156477 prot_G01257 -> NADPH + 2 Oxidized ferredoxin | chloroplast | 1.18.1.2 | ATBay_0_1G28700 and ATBay_0_5G64800 | -